Sphingolipid metabolism in Escherichia coli MS 78 1
Subsystem of AGORA2 Escherichia coli MS 78 1, a genome-scale metabolic model of Escherichia coli MS 78 1, version 2.01. It holds 10 reactions and 7 genes.

1. N-Acetyl-D-galactosaminyl-(N-acetylneuraminyl)-D-galactosyl-D-glucosylceramide Hydrolase (AGAGGCERH)
   N-Acetyl-D-galactosaminyl-1,4-beta-N-acetylneuraminyl-2,3-alpha-D- galactosyl-1,4-beta-D-glucosylceramide + H2O ⇌ N-acetylneuraminate + GA2  (cytosol)
   Genes: WP_000871517.1

2. (N-Acetylneuraminyl)-D-galactosyl-D-glucosylceramide hydrolase (DGALGCH)
   beta-D-Galactosyl-1,4-beta-D-glucosylceramide + N-acetylneuraminate ⇌ alpha-N-acetylneuraminosyl-(2->3)-beta-D-galactosyl-(1->4)-beta-D-glucosylceramide(1-) + H2O  (cytosol)
   Genes: WP_000871517.1

3. beta-D-Galactosyl-1,4-beta-D-glucosylceramide galactohydrolase (BGBGCGH)
   beta-D-Galactosyl-1,4-beta-D-glucosylceramide + H2O ⇌ D-Galactose + D-glucosyl-N-acylsphingosine  (cytosol)
   Genes: WP_000682702.1 or HMPREF9535_RS00070

4. beta-D-Galactosyl-1,4-beta-D-glucosylceramide galactohydrolase (BGSLGCGH)
   beta-D-Galactosyl-1,4-beta-D-glucosylceramide + H2O ⇌ beta D-Galactose + D-glucosyl-N-acylsphingosine  (cytosol)
   Genes: HMPREF9535_RS00070 or WP_000682702.1

5. Sialidase, Cytosol (Neu2) (NEU21)
   N-acetylneuraminosyl-D-galactosyl-N-acetyl-D-galactosaminyl-(N-acetylneuraminosyl)-D-galactosyl-D-glucosylceramide dianion + H2O → N-acetylneuraminate + ganglioside GM1  (cytosol)
   Genes: WP_000871517.1

6. Serine C-Palmitoyltransferase (SERPT), EC 2.3.1.50
   H+ + Palmitoyl-CoA (n-C16:0CoA) + L-serine → (2S)-1-hydroxy-3-oxooctadecan-2-aminium + CO2 + CoA  (cytosol)
   Genes: WP_000184831.1
   KEGG R01281; MetaNetX MNXR104347

7. S-Adenosyl-L-Methionine:Methylethanolamine Phosphate N-Methyltransferase (r0788), EC 2.1.1.103
   N-methylethanolaminium phosphate(1-) + S-Adenosyl-L-methionine ⇌ Phosphodimethylethanolamine + S-Adenosyl-L-homocysteine + 2 H+  (cytosol)
   Genes: WP_000139046.1
   KEGG R06868; MetaNetX MNXR105385

8. S-Adenosyl-L-Methionine:Phosphodimethylethanolamine N-Methyltransferase (r0789), EC 2.1.1.103
   Phosphodimethylethanolamine + S-Adenosyl-L-methionine ⇌ S-Adenosyl-L-homocysteine + choline phosphate(1-)  (cytosol)
   Genes: WP_000139046.1
   KEGG R06869; MetaNetX MNXR105386

9. Sphingomyelin Phosphodiesterase (HMR_0795), EC 3.1.4.12
   H2O + sphingomyelin betaine → choline phosphate(1-) + N-acylsphingosine + H+  (cytosol)
   Genes: HMPREF9535_RS17685

10. Sphingomyelin Synthase (Homo Sapiens) (SMS)
   N-acylsphingosine + Phosphatidylcholine → diglyceride + sphingomyelin betaine  (cytosol)
   Genes: WP_000461648.1
   MetaNetX MNXR104453

Genes: WP_000871517.1, WP_000682702.1, HMPREF9535_RS00070, HMPREF9535_RS17685, WP_000184831.1, WP_000461648.1, WP_000139046.1